One subsystem of Model Exported from COBRA Toolbox (jensenlab/BacterAI), a genome-scale metabolic model of an organism or community that the file does not name: 15 reactions and 17 genes.
The model file names no subsystems; reactions are grouped by the subsystem or pathway that their identifiers have in BiGG, VMH, KEGG or MetaCyc, so a group may be only a fragment of its pathway.

1. Phosphoenolpyruvate:D-erythrose-4-phosphate, EC 2.5.1.54
   H2O + Phosphoenolpyruvate + D-Erythrose4-phosphate => Phosphate + 2-Dehydro-3-deoxy-D-arabino-heptonate 7-phosphate  (cytosol)
   Genes: SMU_1836 and SMU_1837

2. 2-Dehydro-3-deoxy-D-arabino-heptonate 7-phosphate phosphate-lyase, EC 4.2.3.4
   2-Dehydro-3-deoxy-D-arabino-heptonate 7-phosphate => Phosphate + 5-Dehydroquinate  (cytosol)
   Genes: SMU_779

3. 3-Dehydroquinate hydro-lyase, EC 4.2.1.10
   5-Dehydroquinate => H2O + 3-Dehydroshikimate  (cytosol)
   Genes: SMU_777

4. Shikimate:NADP+ 5-oxidoreductase, EC 1.1.1.25
   NADPH + H+ + 3-Dehydroshikimate => NADP + Shikimate  (cytosol)
   Genes: SMU_778

5. ATP:shikimate 3-phosphotransferase, EC 2.7.1.71
   ATP + Shikimate => ADP + H+ + 3-phosphoshikimate  (cytosol)
   Genes: SMU_785

6. Phosphoenolpyruvate:3-phosphoshikimate, EC 2.5.1.19
   Phosphoenolpyruvate + 3-phosphoshikimate <=> Phosphate + 5-O-(1-Carboxyvinyl)-3-phosphoshikimate  (cytosol)
   Genes: SMU_784

7. 5-O-(1-Carboxyvinyl)-3-phosphoshikimate phosphate-lyase, EC 4.2.3.5
   5-O-(1-Carboxyvinyl)-3-phosphoshikimate => Phosphate + Chorismate  (cytosol)
   Genes: SMU_780

8. Chorismate pyruvate-lyase (amino-accepting), EC 4.1.3.27
   Ammonium + Chorismate => H2O + Pyruvate + H+ + Anthranilate  (cytosol)
   Genes: SMU_532 and SMU_533

9. N-(5-Phospho-D-ribosyl)anthranilate:pyrophosphate, EC 2.4.2.18
   Anthranilate + PRPP => PPi + H+ + N-5-phosphoribosyl-anthranilate  (cytosol)
   Genes: SMU_534

10. N-(5-Phospho-beta-D-ribosyl)anthranilate ketol-isomerase, EC 5.3.1.24
   N-5-phosphoribosyl-anthranilate => 1-(2-carboxyphenylamino)-1-deoxyribulose 5-phosphate  (cytosol)
   Genes: SMU_536

11. 1-(2-Carboxyphenylamino)-1-deoxy-D-ribulose-5-phosphate, EC 4.1.1.48
   H+ + 1-(2-carboxyphenylamino)-1-deoxyribulose 5-phosphate => H2O + CO2 + Indoleglycerol phosphate  (cytosol)
   Genes: SMU_535

12. Chorismate pyruvate-lyase (amino-accepting), EC 4.1.3.27
   L-Glutamine + Chorismate => Pyruvate + L-Glutamate + H+ + Anthranilate  (cytosol)
   Genes: SMU_532 and SMU_533

13. Chorismate pyruvatemutase, EC 5.4.99.5
   Chorismate => Prephenate  (cytosol)
   Genes: SMU_1291c or SMU_531

14. Prephenate hydro-lyase (decarboxylating), EC 4.2.1.51
   H+ + Prephenate => H2O + CO2 + Phenylpyruvate  (cytosol)
   Genes: SMU_786

15. Prephenate:NAD+ oxidoreductase(decarboxylating), EC 1.3.1.12
   NAD + Prephenate => NADH + CO2 + p-hydroxyphenylpyruvate  (cytosol)
   Genes: SMU_781

Genes: SMU_532, SMU_533, SMU_534, SMU_786, SMU_780, SMU_1291c, SMU_531, SMU_781, SMU_1836, SMU_1837, SMU_785, SMU_778, SMU_779, SMU_777, SMU_784, SMU_535, SMU_536

Subsystem: Phenylalanine, tyrosine and tryptophan biosynthesis